Methane metabolism in an organism or community that the file does not name
Subsystem of 1496.2357.PATRIC.KEGGprot.bhi (csbl/cdifficile_diet_interactions), a genome-scale metabolic model of an organism or community that the file does not name. It holds 15 reactions and 29 genes.
The model file names no subsystems; reactions are grouped by the subsystem or pathway that their identifiers have in BiGG, VMH, KEGG or MetaCyc, so a group may be only a fragment of its pathway.
Gene identifiers with a prefix, such as dfl:DFE_1350, appear to be sequence matches in KEGG and can belong to other species.

1. rxn07849 (rxn07849_c), EC 1.2.99.5
   Formylmethanofuran + H2O <-> Methanofuran + Formate  (cytosol)
   Genes: dfl:DFE_1350 or dth:DICTH_1969 or pdc:CDIF630_00293

2. Formate dehydrogenase (NADP+) (rxn33750_c), EC 1.17.1.10, 1.2.1.43
   NADP + Formate -> NADPH + CO2  (cytosol)
   Genes: psel:GM415_12865 or chy:CHY_0733

3. carbon-monoxide,water:ferredoxin oxidoreductase (rxn33380_c), EC 1.2.7.4
   CO2 + 3 H+ + Reducedferredoxin <-> CO + H2O + Oxidizedferredoxin  (cytosol)
   Genes: cdf:CD630_01750 or cdc:CD196_0661 or dhy:DESAM_22496 or cdf:CD630_01740 or tfr:BR63_06570

4. Carbon Monoxide Dehydrogenase/Acetyl-Coa Synthase (Codh/Acs) (rxn15962_c), EC 1.2.7.4, 1.2.99.2, 2.1.1.-
   5-Methyl-H4MPT + CoA + CO -> Acetyl-CoA + H+ + H4MPT  (cytosol)
   Genes: cdf:CD630_07250 or cdf:CD630_07260

5. 5,10-methylenetetrahydromethanopterin:glycine hydroxymethyltransferase (rxn15964_c), EC 2.1.2.-, 2.1.2.1
   H4MPT + L-Serine <-> 5,10-Methylenetetrahydromethanopterin + H2O + Glycine  (cytosol)
   Genes: cdf:CD630_27260 or cdf:CD630_28340

6. Fructose-Bisphosphate Aldolase, Putative (rxn31335_c), EC 4.1.2.13
   Glycerone-phosphate + Glyceraldehyde3-phosphate <-> D-fructose-1,6-bisphosphate  (cytosol)
   Genes: cdc:CD196_0388 or cdf:CD630_31350

7. Phosphofructokinase (rxn34257_c), EC 2.7.1.11
   ATP + D-fructose-6-phosphate <-> D-fructose-1,6-bisphosphate + ADP + H+  (cytosol)
   Genes: cdf:CD630_33950 or cdf:CD630_31100 or pdc:CDIF630_03359

8. Fructose-1,6-Bisphosphatase, Putative / D-Fructose-1,6-Bisphosphate 1-Phosphohydrolase, Putative / Fbpase, Putative (rxn31218_c), EC 3.1.3.11
   H2O + D-fructose-1,6-bisphosphate <-> Phosphate + D-fructose-6-phosphate  (cytosol)
   Genes: cdf:CD630_11910

9. D-Arabino-Hex-3-Ulose-6-Phosphate Isomerase (rxn03644_c), EC 5.3.1.27
   D-arabino-6-Phospho-hex-3-ulose <-> D-fructose-6-phosphate  (cytosol)
   Genes: mfv:Mfer_1158 or ast:Asulf_00165

10. (2S)-Lactyl-2-Diphospho-5'-Guanosine:7,8-Didemethyl-8-Hydroxy-5-Deazariboflavin Lactylphosphotransferase (rxn16235_c), EC 2.7.8.28
   7,8-didemethyl-8-hydroxy-5-deazariboflavin + lactyl-(2)-diphospho-(5')-guanosine -> 10-[(2S,3S,4R)-5-{[(1S)-1-carboxylatoethyl phosphonato]oxy}-2,3,4-trihydroxypentyl]-8-hydroxy- 2,4-dioxo-2H,3H,4H,10H-pyrimido[4,5-b]quinolin-3-ide + H+ + GMP  (cytosol)
   Genes: mfv:Mfer_0319

11. L-glutamate:coenzyme F420-0 ligase (GDP-forming) (rxn16236_c), EC 6.3.2.31
   10-[(2S,3S,4R)-5-{[(1S)-1-carboxylatoethyl phosphonato]oxy}-2,3,4-trihydroxypentyl]-8-hydroxy- 2,4-dioxo-2H,3H,4H,10H-pyrimido[4,5-b]quinolin-3-ide + L-Glutamate + GTP -> Coenzyme F420-1 + Phosphate + GDP + H+  (cytosol)
   Genes: kbs:EPA93_18905 or rxy:Rxyl_0973 or mst:Msp_1402

12. L-glutamate:coenzyme F420-1 ligase (GDP-forming) (rxn16237_c), EC 6.3.2.34
   Coenzyme F420-1 + L-Glutamate + GTP -> Coenzyme F420 + Phosphate + GDP + H+  (cytosol)
   Genes: kbs:EPA93_18905 or rxy:Rxyl_0973 or mst:Msp_1402

13. Coenzyme B:coenzyme M:methanophenazine oxidoreductase (rxn03126_c), EC 1.8.98.1
   CoM-S-S-CoB + Dihydromethanophenazine <-> HTP + Methanophenazine + CoM  (cytosol)
   Genes: mhaz:BHR79_08975

14. dimethylamine:5-hydroxybenzimidazolylcobamide Co-methyltransferase (rxn16845_c), EC 2.1.1.249
   (CH3)2NH + CoM <-> Methyl CoM + Methanamine  (cytosol)
   Genes: psor:RSJ16_09065

15. Methylamine:L-glutamate N-methyltransferase (rxn01160_c), EC 2.1.1.21
   Methanamine + L-Glutamate <-> N-Methyl-L-glutamate + NH3  (cytosol)
   Genes: pdc:CDIF630_00947